# Nitrogen cycle - Chryseobacterium oryzae
KEGG pathway corz01310
Organism: Chryseobacterium oryzae (Prokaryotes > Bacteria > Bacteroidota > Chryseobacterium)
Projected from a reference pathway through KEGG orthologs, so not all of it need apply to this organism.
Class: Pathway map

This map is essentially the same as map00910 Nitrogen metabolism, but an emphasis here is how chemical compounds are transformed as a biogeochemical cycle and how different microorganisms are involved in specific transformation processes represented by KEGG module M numbers. They include: nitrogen fixation of converting atmospheric nitrogen to ammonia by diazotrophs, such as Rhizobium and Klebsiella, nitrification or oxidation of ammonia to nitrite and nitrate by denitrifying bacteria, such as Nitrosospira, denitrification or reduction of nitrate ultimately to molecular nitrogen by denitrifying bacteria, such as Pseudomonas, dissimilatory nitrate reduction from nitrate to ammonia by many bacteria including Enterobacteria, and annamox or anaerobic ammonium oxidation for conversion of nitrite and ammonium ion directly to molecular nitrogen by certain Planctomycetota. In the nitrogen cycle, eukaryotes are involved only in the energy-consuming assimilatory nitrate reduction. More details of organism groups responsible for each transformation step can be viewed from Taxonomy mapping.

Reactions:
  Nitric oxide => Nitrous oxide. 2 Nitric oxide + 2 Ferrocytochrome c + 2 H+ <=> Nitrous oxide + 2 Ferricytochrome c + H2O (R00294, EC 1.7.2.5). Catalysed by nitric oxide reductase subunit B: MTP08_09780.
